One subsystem of Path2Models BMID000000141027, a genome-scale metabolic model of Halalkalicoccus jeotgali (strain DSM 18796 / CECT 7217 / JCM 14584 / KCTC 4019 / B3): 11 reactions and 9 genes.
The model assigns no subsystems; reactions are grouped by the KEGG pathway of their KEGG reaction, so a group may be only a fragment of its pathway. Arrows are two-way because the pipeline did not curate directions.

1. Maleate cis-trans-isomerase, EC 5.2.1.1
   fumarate(2-) <=> maleate(2-)  (intracellular)
   Genes: HACJB3_RS11935

2. Nicotinate D-ribonucleotide:diphosphate phosphoribosyltransferase, EC 2.4.2.11
   H(+) + nicotinate + 5-phosphoribosyl diphosphate <=> diphosphate(3-) + nicotinate beta-D-ribonucleotide  (intracellular)
   Genes: HACJB3_RS14330

3. Nicotinate D-ribonucleotide phosphohydrolase, EC 3.1.3.5
   nicotinate beta-D-ribonucleotide + H2O <=> beta-D-ribosylnicotinate + phosphate  (intracellular)
   Genes: surE

4. ATP:nicotinamide-nucleotide adenylyltransferase, EC 2.7.7.1, 2.7.7.18
   H(+) + nicotinate beta-D-ribonucleotide + ATP <=> diphosphate(3-) + deamido-NAD(2-)  (intracellular)
   Genes: HACJB3_RS13790

5. deamido-NAD+:ammonia ligase (AMP-forming), EC 6.3.1.5, 6.3.5.1
   H(+) + diphosphate(3-) + AMP + NAD(+) <=> NH4(+) + ATP + deamido-NAD(2-)  (intracellular)
   Genes: HACJB3_RS04205 or HACJB3_RS05785

6. Deamido-NAD+:L-glutamine amido-ligase (AMP-forming), EC 6.3.1.5, 6.3.5.1
   H2O + ATP + deamido-NAD(2-) + L-glutamine zwitterion <=> H(+) + diphosphate(3-) + AMP + NAD(+) + L-glutamate  (intracellular)
   Genes: HACJB3_RS04205 or HACJB3_RS05785

7. ATP:nicotinamide-nucleotide adenylyltransferase, EC 2.7.7.1, 2.7.7.18
   H(+) + ATP + beta-nicotinamide D-ribonucleotide <=> diphosphate(3-) + NAD(+)  (intracellular)
   Genes: HACJB3_RS13790

8. ATP:NAD+ 2'-phosphotransferase, EC 2.7.1.23
   H(+) + NADP(+) + ADP <=> ATP + NAD(+)  (intracellular)
   Genes: HACJB3_RS03605 or HACJB3_RS10740

9. NADPH:NAD+ oxidoreductase, EC 1.6.1.1, 1.6.1.2
   NADPH + NAD(+) <=> NADH(2-) + NADP(+)  (intracellular)
   Genes: HACJB3_RS03605 or HACJB3_RS10740

10. Nicotinamide ribonucleotide phosphohydrolase, EC 3.1.3.5
   H2O + beta-nicotinamide D-ribonucleotide <=> beta-nicotinamide D-riboside + phosphate  (intracellular)
   Genes: surE

11. N-ribosylnicotinamide ribohydrolase, EC 3.2.2.1, 3.2.2.3
   H(+) + nicotinamide + beta-D-ribose <=> beta-nicotinamide D-riboside + H2O  (intracellular)
   Genes: HACJB3_RS12800

Genes: HACJB3_RS11935, surE, HACJB3_RS13790, HACJB3_RS04205, HACJB3_RS05785, HACJB3_RS14330, HACJB3_RS12800, HACJB3_RS03605, HACJB3_RS10740

Subsystem: Nicotinate and nicotinamide metabolism